One subsystem of I2M19 (sirno/niche_expansion_data), a genome-scale metabolic model of an organism or community that the file does not name: 4 reactions and 6 genes.
The model file names no subsystems; reactions are grouped by the subsystem or pathway that their identifiers have in BiGG, VMH, KEGG or MetaCyc, so a group may be only a fragment of its pathway.

- 2 H+ [cytosol] + 0.5 O2 [cytosol] + Menaquinol 7 [cytosol] => H2O [cytosol] + 2 H+ [extracellular space] + Menaquinone 7 [cytosol]. Menaquinol oxidase  71 protons, encoded by SEED_fig_6666666_304706_peg_1899 or SEED_fig_6666666_304706_peg_1900.
- H+ + NADH + Menaquinone 7 => NAD+ + Menaquinol 7 in the cytosol. NADH dehydrogenase  Menaquinone 7  no proton, encoded by SEED_fig_6666666_304706_peg_1512 or SEED_fig_6666666_304706_peg_44.
- 4 H+ [cytosol] + 0.5 O2 [cytosol] + Menaquinol 7 [cytosol] => H2O [cytosol] + 4 H+ [extracellular space] + Menaquinone 7 [cytosol]. Menauinol oxidase  72 protons, encoded by SEED_fig_6666666_304706_peg_2112.
- 2 H+ [cytosol] + Nitrate [cytosol] + Menaquinol 7 [cytosol] => H2O [cytosol] + Nitrite [cytosol] + 2 H+ [extracellular space] + Menaquinone 7 [cytosol]. Nitrate reductase, encoded by SEED_fig_6666666_304706_peg_303.

Genes: SEED_fig_6666666_304706_peg_1899, SEED_fig_6666666_304706_peg_1900, SEED_fig_6666666_304706_peg_2112, SEED_fig_6666666_304706_peg_1512, SEED_fig_6666666_304706_peg_44, SEED_fig_6666666_304706_peg_303

Subsystem: Membrane bioenergetics